De Novo Triacylglycerol Biosynthesis TG(i-24:0/i-18:0/22:0) (SMP0043158, PW044062)

Organism: Homo sapiens
Category: Metabolite Pathway / Metabolic

Description:
A triglyceride (TG, triacylglycerol, TAG, or triacylglyceride) is an ester derived from glycerol and three fatty acids. Triglycerides are the main constituents of body fat in humans and other animals, as well as vegetable fat. They are also present in the blood to enable the bidirectional transference of adipose fat and blood glucose from the liver, and are a major component of human skin oils. (Wikipedia) De novo biosynthesis of triglycerides is also known as the phosphatidic acid pathway, and it is mainly associated with the liver and adipose tissue. All membrane-localized enzymes are coloured dark green in the image. First, dihydroxyacetone phosphate (or glycerone phosphate) from glycolysis is used by the cytosolic enzyme glycerol-3-phosphate dehydrogenase [NAD(+)] to synthesize sn-glycerol 3-phosphate. Second, the mitochondrial outer membrane enzyme glycerol-3-phosphate acyltransferase esterifies an acyl-group to the sn-1 position of sn-glycerol 3-phosphate to form 1-acyl-sn-glycerol 3-phosphate (lysophosphatidic acid or LPA). The next three steps are localized to the endoplasmic reticulum membrane. The enzyme 1-acyl-sn-glycerol-3-phosphate acyltransferase converts LPA into phosphatidic acid (1,2-diacyl-sn-glycerol 3-phosphate) by esterifying an acyl-group to the sn-2 position of the glycerol backbone. Next, magnesium-dependent phosphatidate phosphatase catalyzes the conversion of phosphatidic acid into diacylglycerol. Last, the enzyme diacylglycerol O-acyltransferase synthesizes triacylglycerol from diacylglycerol and a fatty acyl-CoA.

Proteins:
Glycerol-3-phosphate acyltransferase 1, mitochondrial (GPAM, Q9HCL2); Glycerol-3-phosphate dehydrogenase [NAD(+)], cytoplasmic (GPD1, P21695); 1-acyl-sn-glycerol-3-phosphate acyltransferase alpha (AGPAT1, Q99943); Diacylglycerol O-acyltransferase 1 (DGAT1, O75907); Phosphatidate phosphatase LPIN1 (LPIN1, Q14693)

Metabolites:
Coenzyme A; DG(i-24:0/i-18:0/0:0); Dihydroxyacetone phosphate; Docosanoyl-CoA; Glycerol 3-phosphate; Hydrogen Ion; Isooctadecanoyl-CoA; Isotetracosanoyl-CoA; LPA(i-24:0/0:0); NAD; NADH; PA(i-24:0/i-18:0); Phosphate; TG(i-24:0/i-18:0/22:0); Water

Reactions and transport:
1. NADH + Dihydroxyacetone phosphate + Hydrogen Ion => NAD + Glycerol 3-phosphate; catalyst: Glycerol-3-phosphate dehydrogenase [NAD(+)], cytoplasmic (GPD1)
2. Isotetracosanoyl-CoA + Glycerol 3-phosphate => Coenzyme A + LPA(i-24:0/0:0); catalyst: Glycerol-3-phosphate acyltransferase 1, mitochondrial (GPAM)
3. Isooctadecanoyl-CoA + LPA(i-24:0/0:0) => Coenzyme A + PA(i-24:0/i-18:0); catalyst: 1-acyl-sn-glycerol-3-phosphate acyltransferase alpha (AGPAT1)
4. Water + PA(i-24:0/i-18:0) => DG(i-24:0/i-18:0/0:0) + Phosphate; catalyst: Phosphatidate phosphatase LPIN1 (LPIN1)
5. DG(i-24:0/i-18:0/0:0) + Docosanoyl-CoA => Coenzyme A + TG(i-24:0/i-18:0/22:0); catalyst: Diacylglycerol O-acyltransferase 1 (DGAT1)

Linked pathways:
Glycolysis via Dihydroxyacetone phosphate

References:
PMID 18238778, PMID 21873652, PMID 16214399, PMID 8944226, PMID 24549054, PMID 7772607, PMID 14702039, PMID 17974005